glycine biosynthesis II in an organism or community that the file does not name
Subsystem of Model Exported from COBRA Toolbox (duartetorreserick/Genome-scale_metabolic_reconstruction), a genome-scale metabolic model of an organism or community that the file does not name. It holds 3 reactions and 10 genes.
The model file names no subsystems; reactions are grouped by the subsystem or pathway that their identifiers have in BiGG, VMH, KEGG or MetaCyc, so a group may be only a fragment of its pathway.

1. P-protein (GCVP-RXN), EC 1.4.4.2
   H+ + glycine + a [glycine-cleavage complex H protein] N6-[(R)-lipoyl]-L-lysine <-> CO2 + a [glycine-cleavage complex H protein] N6-aminomethyldihydrolipoyl-L-lysine  (cytosol)
   Genes: G_PHVUL.009G077400 [PHVUL.009G077400] or G_PHVUL.001G035500 [PHVUL.001G035500] or G_PHVUL.003G122000 [PHVUL.003G122000] or G_PHVUL.007G233300 [PHVUL.007G233300]

2. S-aminomethyldihydrolipoylprotein:(6S)-tetrahydrofolate aminomethyltransferase (ammonia-forming) (GCVT-RXN), EC 2.1.2.10
   a tetrahydrofolate + a [glycine-cleavage complex H protein] N6-aminomethyldihydrolipoyl-L-lysine <-> ammonium + a 5,10-methylenetetrahydrofolate + a [glycine-cleavage complex H protein] N6-dihydrolipoyl-L-lysine  (cytosol)
   Genes: G_PHVUL.003G080400 [PHVUL.003G080400] or G_PHVUL.006G148700 [PHVUL.006G148700] or G_PHVUL.002G249600 [PHVUL.002G249600] or G_PHVUL.003G122000 [PHVUL.003G122000] or G_PHVUL.007G233300 [PHVUL.007G233300]

3. RXN-8629, EC 1.8.1.4
   NAD+ + a [glycine-cleavage complex H protein] N6-dihydrolipoyl-L-lysine <-> H+ + NADH + a [glycine-cleavage complex H protein] N6-[(R)-lipoyl]-L-lysine  (cytosol)
   Genes: G_PHVUL.003G122000 [PHVUL.003G122000] or G_PHVUL.007G233300 [PHVUL.007G233300] or G_PHVUL.009G254900 [PHVUL.009G254900] or G_PHVUL.003G112300 [PHVUL.003G112300] or G_PHVUL.003G118800 [PHVUL.003G118800]